A KEGG organism pathway
Organism: Caulobacter vibrioides CB15 (Prokaryotes > Bacteria > Alphaproteobacteria > Caulobacter)
Derived from the reference map by orthology, which does not show that the pathway is active here.

## Genes
  CC_0360: ornithine decarboxylase, putative [K01581; EC 4.1.1.17]
  CC_0472: ubiquinol-cytochrome c reductase, iron-sulfur subunit [K00411; EC 7.1.1.8]

The pathway described above: Efferocytosis - Caulobacter vibrioides CB15
KEGG pathway ccr04148
Class: Cellular Processes > Transport and catabolism
